Edwardsiella_ictaluri_Metacyc (JunGeng/Microbiota-D3): inosine-5'-phosphate biosynthesis I
Organism: Edwardsiella ictaluri
6 reactions and 5 genes.

1. inosine monophosphate cyclohydrolase;IMP cyclohydrolase (IMPCYCLOHYDROLASE-RXN), EC 3.5.4.10
   IMP + H2O <=> 5-formamido-1-(5-phospho-D-ribosyl)-imidazole-4-carboxamide  (system)
   Genes: purH [WP_015869644.1]

2. phosphoribosylaminoimidazolecarboxamide formyltransferase;AICAR transformylase;aminoimidazole carboxamide ribonucleotide formyltransferase (AICARTRANSFORM-RXN), EC 2.1.2.3
   5-amino-1-(5-phospho-D-ribosyl)imidazole-4-carboxamide + FORMYL-THF-GLU-N <=> 5-formamido-1-(5-phospho-D-ribosyl)-imidazole-4-carboxamide + H4PteGlun  (system)
   Genes: purH [WP_015869644.1]

3. 5-(carboxyamino)imidazole ribonucleotide synthase (RXN0-742), EC 6.3.4.18
   5-amino-1-(5-phospho-beta-D-ribosyl)imidazole + ATP + hydrogencarbonate => ADP + N5-carboxyaminoimidazole ribonucleotide + 2 H+ + phosphate  (system)
   Genes: purK [WP_015872256.1]

4. N5-carboxyaminoimidazole ribonucleotide mutase (RXN0-743), EC 5.4.99.18
   N5-carboxyaminoimidazole ribonucleotide => 5-amino-1-(5-phospho-D-ribosyl)imidazole-4-carboxylate  (system)
   Genes: purE [WP_015872255.1]
   Evidence: PMID 8117684

5. phosphoribosylaminoimidazole-succinocarboxamide synthase;phosphoribosylamidoimidazole-succinocarboxamide synthetase (SAICARSYN-RXN), EC 6.3.2.6
   ATP + L-aspartate + 5-amino-1-(5-phospho-D-ribosyl)imidazole-4-carboxylate => ADP + 5'-phosphoribosyl-4-(N-succinocarboxamide)-5-aminoimidazole + H+ + phosphate  (system)
   Genes: purC [WP_015870580.1]

6. adenylosuccinate lyase;SAICAR lyase;5'-phosphoribosyl-4-(N-succinocarboxamide)-5-aminoimidazole lyase (AICARSYN-RXN), EC 4.3.2.2
   5'-phosphoribosyl-4-(N-succinocarboxamide)-5-aminoimidazole <=> 5-amino-1-(5-phospho-D-ribosyl)imidazole-4-carboxamide + fumarate  (system)
   Genes: purB [WP_015871611.1]

Genes: purH, purE, purK, purB, purC